AGORA2 Helicobacter pylori NQ4228: genome-scale metabolic model of Helicobacter pylori NQ4228 (version 2.01)
AGORA2 reconstructs the metabolism of human-associated microbes: drafts from KBase/ModelSEED refined with the DEMETER pipeline (Heinken et al. 2023, PMID 36658342).

The model has 1263 reactions, 1307 metabolites and 614 genes. Metabolites by compartment: cytoplasm 1093, extracellular 107, periplasm 107.
Reactions are grouped by the subsystem they have in other AGORA2 strains.

Subsystems (reactions, genes):
- Transport, periplasmatic: 206, 0
- Glycerophospholipid metabolism: 142, 32
- Exchange/demand reaction: 122, 105
- Fatty acid synthesis: 99, 6
- Nucleotide interconversion: 52, 28
- Cell wall biosynthesis: 35, 26
- Lipopolysaccharide biosynthesis: 31, 21
- Folate metabolism: 25, 20
- Arginine and proline metabolism: 24, 32
- Glycolysis/gluconeogenesis: 21, 20
- Ubiquinone and other terpenoid-quinone biosynthesis: 19, 8
- Pentose phosphate pathway: 19, 16
- Peptide metabolism: 18, 2
- Xenobiotics metabolism: 18, 9
- Valine, leucine, and isoleucine metabolism: 15, 8
- Citric acid cycle: 15, 16
- Glycine, serine, alanine, and threonine metabolism: 15, 16
- NAD metabolism: 15, 12
- Terpenoid backbone biosynthesis: 14, 9
- Lysine metabolism: 13, 18
- Tryptophan metabolism: 13, 20
- Methionine and cysteine metabolism: 13, 12
- Flavonoid, isoflavonoid, and polyphenol metabolism: 13, 8
- Vitamin B6 metabolism: 12, 13
- CoA synthesis: 11, 10
- Purine synthesis: 11, 6
- Miscellaneous: 11, 18
- Vitamin B2 metabolism: 11, 10
- Phenylalanine metabolism: 11, 13
- Purine catabolism: 10, 11
- Vitamin B12 metabolism: 10, 1
- Alanine and aspartate metabolism: 9, 9
- Pyrimidine synthesis: 9, 11
- Fructose and mannose metabolism: 9, 11
- Glutathione metabolism: 8, 6
- Fatty acid oxidation: 8, 5
- Pyruvate metabolism: 8, 14
- Aminosugar metabolism: 8, 11
- Biotin metabolism: 8, 8
- Heme synthesis: 8, 8
- Pyrimidine catabolism: 7, 6
- Glutamate metabolism: 7, 8
- Thiamine metabolism: 7, 12
- Tyrosine metabolism: 6, 6
- Propanoate metabolism: 6, 8
- Pentose and glucuronate interconversions: 6, 7
- Respiration: 6, 6
- Urea cycle: 5, 8
- Sulfur metabolism: 4, 8
- Nucleotide sugar metabolism: 4, 2
- Phenylpropanoid biosynthesis: 4, 2
- Galactose metabolism: 4, 8
- O-glycan degradation: 4, 1
- Unassigned: 4, 3
- Beta-alanine metabolism: 3, 4
- N-glycan degradation: 3, 3
- Bile acid metabolism: 3, 1
- Tetrahydrobiopterin metabolism: 3, 2
- Cholesterol metabolism: 3, 2
- Methane metabolism: 3, 2
- Inositol phosphate metabolism: 3, 4
- ROS detoxification: 3, 8
- Ascorbate and aldarate metabolism: 2, 3
- Zeatin biosynthesis: 2, 2
- Aminobenzoate degradation: 2, 2
- Nucleotide salvage pathway: 2, 3
- Atrazine degradation: 2, 2
- Oxidative phosphorylation: 2, 3
- Squalene and cholesterol synthesis: 2, 3
- tRNA Charging: 2, 3
- Glyoxylate and dicarboxylate metabolism: 2, 1
- Selenoamino acid metabolism: 2, 2
- Histidine metabolism: 2, 3
- Taurine and hypotaurine metabolism: 2, 4
- Limonene and pinene degradation: 2, 2
- Vitamin A metabolism: 2, 2
- Benzoate degradation: 1, 1
- Butanoate metabolism: 1, 2
- Carbon fixation pathways in prokaryotes: 1, 2
- Plant polysaccharide degradation: 1, 1
- Transport, extracellular: 1, 0
- C5-branched dibasic acid metabolism: 1, 2
- Drug metabolism: 1, 0
- Geraniol degradation: 1, 2
- Sphingolipid metabolism: 1, 2
- Histone phosphorylation: 1, 2
- Naphthalene degradation: 1, 1
- Cyanoamino acid metabolism: 1, 2
- Starch and sucrose metabolism: 1, 1
- Isoquinoline alkaloid biosynthesis: 1, 1
- Others: 1, 2
- CoA catabolism: 1, 1
- Bile acid synthesis: 1, 1
- Reactions with no subsystem: 1, 0